Vitamin B6 metabolism in Escherichia coli ATCC 8739
Subsystem of AGORA2 Escherichia coli ATCC 8739, a genome-scale metabolic model of Escherichia coli ATCC 8739, version 2.01. It holds 14 reactions and 18 genes.

- D-Erythrose 4-phosphate + H2O + NAD+ <=> 4-Phospho-D-erythronate + 2 H+ + NADH in the cytosol. Erythrose 4-phosphate dehydrogenase (EC 1.2.1.72), encoded by 481805.6.2396.peg. MetaNetX MNXR1822.
- 4-Phospho-D-erythronate + NAD+ <=> H+ + NADH + 2-Oxo-3-hydroxy-4-phosphobutanoate in the cytosol. Erythronate 4-phosphate (4per) dehydrogenase (EC 1.1.1.290), encoded by 481805.6.1423_3.peg. MetaNetX MNXR4160.
- L-glutamate + 2-Oxo-3-hydroxy-4-phosphobutanoate <=> 2-Oxoglutarate + O-Phospho-4-hydroxy-L-threonine in the cytosol. O-Phospho-4-hydroxy-L-threonine:2-oxoglutarate aminotransferase (EC 2.6.1.52), encoded by 481805.6.2880.peg. MetaNetX MNXR32039.
- H2O + O-Phospho-4-hydroxy-L-threonine => 4-Hydroxy-L-threonine + phosphate in the cytosol. 4-Hydroxy-L-threonine synthase (EC 4.2.3.1), encoded by ECOLC_RS19605 or WP_000781063.1. MetaNetX MNXR239.
- NAD+ + O-Phospho-4-hydroxy-L-threonine <=> 2-Amino-3-oxo-4-phosphonooxybutyrate + H+ + NADH in the cytosol. NAD-dependent threonine 4-phosphate dehydrogenase (EC 1.1.1.262), encoded by 481805.6.3848_6.peg. MetaNetX MNXR85368.
- 2-Amino-3-oxo-4-phosphonooxybutyrate + H+ => 3-Amino-2-oxopropyl phosphate + CO2 in the cytosol. 4-hydroxythreonine-4-phosphate dehydrogenase (EC 1.1.1.262), encoded by WP_000241259.1 or ECOLC_RS19340. MetaNetX MNXR85587.
- 3-Amino-2-oxopropyl phosphate + 1-deoxy-D-xylulose 5-phosphate => 2 H2O + H+ + Pyridoxine 5-phosphate + phosphate in the cytosol. pyridoxine 5-phosphate synthase (EC 2.6.99.2), encoded by 481805.6.1189.peg. MetaNetX MNXR8716.
- O2 + Pyridoxine 5-phosphate => Hydrogen peroxide + Pyridoxal 5-phosphate in the cytosol. Pyridoxine 5-Phosphate Oxidase (EC 1.4.3.5), encoded by 481805.6.2141.peg. MetaNetX MNXR4138.
- NAD+ + Pyridoxine 5-phosphate => H+ + NADH + Pyridoxal 5-phosphate in the cytosol. pyridoxine 5-phosphate oxidase (anaerboic (EC 1.4.3.5), no gene assigned.
- NAD+ + O-Phospho-4-hydroxy-L-threonine <=> 3-Amino-2-oxopropyl phosphate + CO2 + NADH in the cytosol. 4-(phosphonooxy)threonine:NAD oxidoreductase, encoded by WP_000241259.1 or ECOLC_RS19340.
- ATP + Pyridoxamine => ADP + H+ + Pyridoxamine 5-phosphate in the cytosol. Pyridoxamine Kinase (EC 2.7.1.35), encoded by (ECOLC_RS06755 or ECOLC_RS10710 or WP_000789751.1) or (WP_000241660.1 or ECOLC_RS19610). Rhea 25107; KEGG R02493; MetaNetX MNXR103357.
- H2O + O2 + Pyridoxamine 5-phosphate => Hydrogen peroxide + Ammonium + Pyridoxal 5-phosphate in the cytosol. Pyridoxamine 5-Phosphate Oxidase (EC 1.4.3.5), encoded by ECOLC_RS10700. MetaNetX MNXR84084.
- ATP + Pyridoxal => ADP + H+ + Pyridoxal 5-phosphate in the cytosol. Pyridoxal Kinase (EC 2.7.1.35), encoded by 481805.6.1349_11.peg or 481805.6.2143_11.peg. Rhea 10227; KEGG R00174; MetaNetX MNXR103361.
- ATP + Pyridoxine => ADP + H+ + Pyridoxine 5-phosphate in the cytosol. Pyridoxine Kinase (EC 2.7.1.35), encoded by (ECOLC_RS06755 or ECOLC_RS10710 or WP_000789751.1) or (WP_000241660.1 or ECOLC_RS19610). Rhea 25111; KEGG R01909; MetaNetX MNXR103362.

Genes: ECOLC_RS19605, WP_000781063.1, WP_000241259.1, ECOLC_RS19340, 481805.6.2396.peg, 481805.6.2880.peg, 481805.6.2141.peg, 481805.6.1189.peg, 481805.6.1423_3.peg, 481805.6.3848_6.peg, ECOLC_RS10700, ECOLC_RS06755, ECOLC_RS10710, WP_000789751.1, WP_000241660.1, ECOLC_RS19610, 481805.6.1349_11.peg, 481805.6.2143_11.peg